One subsystem of allOutput (diCenzo-GC/S_meliloti_pSymA_swapping), a genome-scale metabolic model of an organism or community that the file does not name: 18 reactions and 13 genes.
The model file names no subsystems; reactions are grouped by the subsystem or pathway that their identifiers have in BiGG, VMH, KEGG or MetaCyc, so a group may be only a fragment of its pathway.

1. Acetyl-CoA:acetyl-CoA C-acetyltransferase, EC 2.3.1.16, 2.3.1.9
   Acetyl-CoA + Butyryl-CoA ⇌ CoA + 3-Oxohexanoyl-CoA  (cytosol)
   Genes: ((smc00262 or smc02228 or smc00966) or (Annotated_BL225C.CDS.13441 or smc02228 or smc00966 or Annotated_BL225C.CDS.11809 or smc03879)) or (((smc00262 or smc02228 or smc00966) or (smc02228 or smc00966 or smc03879)))

2. (S)-Hydroxyhexanoyl-CoA:NAD+ oxidoreductase, EC 1.1.1.211, 1.1.1.35
   NAD + (S)-Hydroxyhexanoyl-CoA ⇌ NADH + H+ + 3-Oxohexanoyl-CoA  (cytosol)
   Genes: ((smc01638 or smc02227) and smc02227) or (((smc01638 or smc02227) and smc02227))

3. Octanoyl-CoA:acetyl-CoA C-acyltransferase, EC 2.3.1.16
   Acetyl-CoA + Octanoyl-CoA ⇌ CoA + 3-Oxodecanoyl-CoA  (cytosol)
   Genes: (smc00262 or smc02228 or smc00966) or ((smc00262 or smc02228 or smc00966))

4. (S)-Hydroxydecanoyl-CoA:NAD+ oxidoreductase, EC 1.1.1.211, 1.1.1.35
   NAD + (S)-Hydroxydecanoyl-CoA ⇌ NADH + H+ + 3-Oxodecanoyl-CoA  (cytosol)
   Genes: ((smc01638 or smc02227) and smc02227) or (((smc01638 or smc02227) and smc02227))

5. myristoyl-CoA:acetylCoA C-myristoyltransferase, EC 2.3.1.155, 2.3.1.16
   Acetyl-CoA + Myristoyl-CoA ⇌ CoA + 3-Oxopalmitoyl-CoA  (cytosol)
   Genes: (smc00262 or smc02228 or smc00966) or ((smc00262 or smc02228 or smc00966))

6. (S)-3-Hydroxyhexadecanoyl-CoA:NAD+ oxidoreductase, EC 1.1.1.211, 1.1.1.35
   NAD + (S)-3-Hydroxyhexadecanoyl-CoA ⇌ NADH + H+ + 3-Oxopalmitoyl-CoA  (cytosol)
   Genes: ((smc01638 or smc02227) and smc02227) or (((smc01638 or smc02227) and smc02227))

7. (S)-3-Hydroxydodecanoyl-CoA hydro-lyase, EC 4.2.1.17, 4.2.1.74
   (S)-3-Hydroxydodecanoyl-CoA ⇌ H2O + (2E)-Dodecenoyl-CoA  (cytosol)
   Genes: (Annotated_BL225C.CDS.13395 or smc01806 or smc01669 or smc00976) or ((smc01806 or smc01669 or smc00976) or (Annotated_BL225C.CDS.10955))

8. (S)-3-Hydroxyhexadecanoyl-CoA hydro-lyase, EC 4.2.1.17, 4.2.1.74
   (S)-3-Hydroxyhexadecanoyl-CoA ⇌ H2O + (2E)-Hexadecenoyl-CoA  (cytosol)
   Genes: (Annotated_BL225C.CDS.13395 or smc01806 or smc01669 or smc00976) or ((smc01806 or smc01669 or smc00976) or (Annotated_BL225C.CDS.10955))

9. (S)-3-Hydroxytetradecanoyl-CoA hydro-lyase, EC 4.2.1.17, 4.2.1.74
   (S)-3-Hydroxytetradecanoyl-CoA ⇌ H2O + (2E)-Tetradecenoyl-CoA  (cytosol)
   Genes: (Annotated_BL225C.CDS.13395 or smc01806 or smc01669 or smc00976) or ((smc01806 or smc01669 or smc00976) or (Annotated_BL225C.CDS.10955))

10. (S)-3-Hydroxydodecanoyl-CoA:NAD+ oxidoreductase, EC 1.1.1.211, 1.1.1.35
   NAD + (S)-3-Hydroxydodecanoyl-CoA ⇌ NADH + H+ + 3-Oxododecanoyl-CoA  (cytosol)
   Genes: ((smc01638 or smc02227) and smc02227) or (((smc01638 or smc02227) and smc02227))

11. Decanoyl-CoA:acetyl-CoA C-acyltransferase, EC 2.3.1.16
   Acetyl-CoA + Decanoyl-CoA ⇌ CoA + 3-Oxododecanoyl-CoA  (cytosol)
   Genes: (smc00262 or smc02228 or smc00966) or ((smc00262 or smc02228 or smc00966))

12. (S)-Hydroxydecanoyl-CoA hydro-lyase, EC 4.2.1.17, 4.2.1.74
   (S)-Hydroxydecanoyl-CoA ⇌ H2O + (2E)-Decenoyl-CoA  (cytosol)
   Genes: (Annotated_BL225C.CDS.13395 or smc01806 or smc01669 or smc00976) or ((smc01806 or smc01669 or smc00976) or (Annotated_BL225C.CDS.10955))

13. (S)-Hydroxyoctanoyl-CoA:NAD+ oxidoreductase, EC 1.1.1.211, 1.1.1.35
   NAD + (S)-Hydroxyoctanoyl-CoA ⇌ NADH + H+ + 3-Oxooctanoyl-CoA  (cytosol)
   Genes: ((smc01638 or smc02227) and smc02227) or (((smc01638 or smc02227) and smc02227))

14. Hexanoyl-CoA:acetyl-CoA C-acyltransferase, EC 2.3.1.16
   Acetyl-CoA + Hexanoyl-CoA ⇌ CoA + 3-Oxooctanoyl-CoA  (cytosol)
   Genes: (smc00262 or smc02228 or smc00966) or ((smc00262 or smc02228 or smc00966))

15. (S)-Hydroxyoctanoyl-CoA hydro-lyase, EC 4.2.1.17, 4.2.1.74
   (S)-Hydroxyoctanoyl-CoA ⇌ H2O + (2E)-Octenoyl-CoA  (cytosol)
   Genes: (Annotated_BL225C.CDS.13395 or smc01806 or smc01669 or smc00976) or ((smc01806 or smc01669 or smc00976) or (Annotated_BL225C.CDS.10955))

16. (S)-Hydroxyhexanoyl-CoA hydro-lyase, EC 4.2.1.-, 4.2.1.17, 4.2.1.74
   (S)-Hydroxyhexanoyl-CoA ⇌ H2O + (2E)-Hexenoyl-CoA  (cytosol)
   Genes: (Annotated_BL225C.CDS.13395 or smc01806 or smc01669 or smc00976) or ((smc01806 or smc01669 or smc00976) or (Annotated_BL225C.CDS.10955))

17. Lauroyl-CoA:acetyl-CoA C-acyltransferase, EC 2.3.1.16
   Acetyl-CoA + Lauroyl-CoA ⇌ CoA + 3-Oxotetradecanoyl-CoA  (cytosol)
   Genes: (smc00262 or smc02228 or smc00966) or ((smc00262 or smc02228 or smc00966))

18. (S)-3-Hydroxytetradecanoyl-CoA:NAD+ oxidoreductase, EC 1.1.1.211, 1.1.1.35
   NAD + (S)-3-Hydroxytetradecanoyl-CoA ⇌ NADH + H+ + 3-Oxotetradecanoyl-CoA  (cytosol)
   Genes: ((smc01638 or smc02227) and smc02227) or (((smc01638 or smc02227) and smc02227))

Subsystem: Fatty acid elongation